Path2Models BMID000000141408: Pentose phosphate pathway
Organism: Thioalkalimicrobium cyclicum (strain DSM 14477 / JCM 11371 / ALM1)
18 reactions and 15 genes.
The model assigns no subsystems; reactions are grouped by the KEGG pathway of their KEGG reaction, so a group may be only a fragment of its pathway. Arrows are two-way because the pipeline did not curate directions.

1. D-fructose-1,6-bisphosphate D-glyceraldehyde-3-phosphate-lyase (glycerone-phosphate-forming), EC 4.1.2.13
   D-fructofuranose 1,6-bisphosphate(4-) <=> D-glyceraldehyde 3-phosphate + glycerone phosphate  (intracellular)
   Genes: Thicy_0092

2. Sedoheptulose-7-phosphate:D-glyceraldehyde-3-phosphate glycolaldehyde transferase, EC 2.2.1.1
   sedoheptulose 7-phosphate(2-) + D-glyceraldehyde 3-phosphate <=> D-xylulose 5-phosphate(2-) + D-ribose 5-phosphate  (intracellular)
   Genes: Thicy_0088

3. ATP:D-ribose-5-phosphate diphosphotransferase, EC 2.7.6.1
   H(+) + AMP + 5-phosphoribosyl diphosphate <=> ATP + D-ribose 5-phosphate  (intracellular)
   Genes: Thicy_1378

4. D-ribose-5-phosphate aldose-ketose-isomerase, EC 5.3.1.20, 5.3.1.6
   D-ribulose 5-phosphate(2-) <=> D-ribose 5-phosphate  (intracellular)
   Genes: Thicy_0435

5. D-Ribose 1,5-phosphomutase, EC 5.4.2.2, 5.4.2.7
   alpha-D-ribose 1-phosphate(2-) <=> D-ribose 5-phosphate  (intracellular)
   Genes: Thicy_0054 or Thicy_0652

6. D-Ribulose-5-phosphate 3-epimerase, EC 5.1.3.1
   D-xylulose 5-phosphate(2-) <=> D-ribulose 5-phosphate(2-)  (intracellular)
   Genes: Thicy_0098

7. 6-phospho-D-gluconate:NADP+ 2-oxidoreductase (decarboxylating), EC 1.1.1.-, 1.1.1.44
   CO(2) + D-ribulose 5-phosphate(2-) + NADPH <=> 6-phosphonatooxy-D-gluconate + NADP(+)  (intracellular)
   Genes: Thicy_0753

8. 6-Phospho-D-glucono-1,5-lactone lactonohydrolase, EC 3.1.1.31
   H2O + 6-O-phosphono-D-glucono-1,5-lactone <=> H(+) + 6-phosphonatooxy-D-gluconate  (intracellular)
   Genes: Thicy_0755

9. D-glucose-6-phosphate:NADP+ 1-oxidoreductase, EC 1.1.1.49
   H(+) + 6-O-phosphono-D-glucono-1,5-lactone + NADPH <=> NADP(+) + beta-D-glucose 6-phosphate(2-)  (intracellular)
   Genes: Thicy_0754

10. alpha-D-Glucose 6-phosphate ketol-isomerase, EC 5.1.3.15, 5.3.1.9
   alpha-D-glucose 6-phosphate(2-) <=> beta-D-glucose 6-phosphate(2-)  (intracellular)
   Genes: Thicy_0223 or Thicy_0079

11. beta-D-Glucose:NADP+ 1-oxoreductase, EC 1.1.1.119, 1.1.1.47
   H(+) + D-glucono-1,5-lactone + NADPH <=> beta-D-glucose + NADP(+)  (intracellular)
   Genes: Thicy_0019

12. beta-D-Glucose:NAD+ 1-oxoreductase, EC 1.1.1.118, 1.1.1.47
   H(+) + NADH(2-) + D-glucono-1,5-lactone <=> beta-D-glucose + NAD(+)  (intracellular)
   Genes: Thicy_0019

13. beta-D-Glucose:oxygen 1-oxidoreductase, EC 1.1.3.4, 1.1.3.5
   beta-D-glucose + dioxygen <=> hydrogen peroxide + D-glucono-1,5-lactone  (intracellular)
   Genes: Thicy_0019

14. D-Fructose 6-phosphate:D-glyceraldehyde-3-phosphate glycolaldehyde transferase, EC 2.2.1.1
   D-xylulose 5-phosphate(2-) + D-erythrose 4-phosphate(2-) <=> D-glyceraldehyde 3-phosphate + beta-D-fructofuranose 6-phosphate(2-)  (intracellular)
   Genes: Thicy_0088

15. ATP:D-fructose-6-phosphate 1-phosphotransferase, EC 2.7.1.11
   H(+) + D-fructofuranose 1,6-bisphosphate(4-) + ADP <=> ATP + beta-D-fructofuranose 6-phosphate(2-)  (intracellular)
   Genes: Thicy_0357 or Thicy_1238

16. D-Fructose-1,6-bisphosphate 1-phosphohydrolase, EC 3.1.3.11
   H2O + D-fructofuranose 1,6-bisphosphate(4-) <=> beta-D-fructofuranose 6-phosphate(2-) + phosphate  (intracellular)
   Genes: Thicy_1238 or Thicy_0357

17. alpha-D-Glucose 6-phosphate ketol-isomerase, EC 5.3.1.9
   beta-D-fructofuranose 6-phosphate(2-) <=> alpha-D-glucose 6-phosphate(2-)  (intracellular)
   Genes: Thicy_0223

18. ADP:D-fructose-6-phosphate 1-phosphotransferase, EC 2.7.1.146
   H(+) + AMP + D-fructofuranose 1,6-bisphosphate(4-) <=> ADP + beta-D-fructofuranose 6-phosphate(2-)  (intracellular)
   Genes: Thicy_0357 or Thicy_1238

Genes: Thicy_0092, Thicy_0357, Thicy_1238, Thicy_0223, Thicy_0079, Thicy_1378, Thicy_0088, Thicy_0435, Thicy_0098, Thicy_0753, Thicy_0755, Thicy_0754, Thicy_0019, Thicy_0054, Thicy_0652